Glycine, serine and threonine metabolism in Clostridium botulinum (strain Hall / ATCC 3502 / NCTC 13319 / Type A)
Subsystem of Path2Models BMID000000140359, a genome-scale metabolic model of Clostridium botulinum (strain Hall / ATCC 3502 / NCTC 13319 / Type A). It holds 26 reactions and 46 genes.
The model assigns no subsystems; reactions are grouped by the KEGG pathway of their KEGG reaction, so a group may be only a fragment of its pathway. Arrows are two-way because the pipeline did not curate directions.

reaction | equation | compartment | EC | gene rule | PMID
ATP:L-aspartate 4-phosphotransferase | ATP + L-aspartate(1-) ⇌ 4-phosphonato-L-aspartic acid(2-) + ADP | intracellular | 2.7.2.4 | CLC_1666 or CLC_2256 or CLC_3282 or MetaCyc_GIWX_1634_MONOMER or MetaCyc_GIWX_2222_MONOMER or MetaCyc_GIWX_3229_MONOMER | -
L-Aspartate-4-semialdehyde:NADP+ oxidoreductase (phosphorylating) | H(+) + 4-phosphonato-L-aspartic acid(2-) + NADPH ⇌ L-aspartate 4-semialdehyde + NADP(+) + phosphate | intracellular | 1.2.1.11 | CLC_3061 or MetaCyc_GIWX_3022_MONOMER | -
L-Homoserine:NAD+ oxidoreductase | H(+) + NADH(2-) + L-aspartate 4-semialdehyde ⇌ L-homoserine zwitterion + NAD(+) | intracellular | 1.1.1.3 | CLC_1667 or CLC_1819 | -
ATP:L-homoserine O-phosphotransferase | H(+) + O-phosphonato-L-homoserine(2-) + ADP ⇌ ATP + L-homoserine zwitterion | intracellular | 2.7.1.39 | CLC_1665 or MetaCyc_GIWX_1633_MONOMER | -
L-homoserine:NADP+ oxidoreductase | H(+) + L-aspartate 4-semialdehyde + NADPH ⇌ L-homoserine zwitterion + NADP(+) | intracellular | 1.1.1.3 | CLC_1667 or CLC_1819 or MetaCyc_GIWX_1635_MONOMER or MetaCyc_GIWX_1787_MONOMER | -
3-Phospho-D-glycerate:NAD+ 2-oxidoreductase | H(+) + NADH(2-) + 3-phospho-hydroxypyruvate ⇌ 3-phospho-D-glycerate + NAD(+) | intracellular | 1.1.1.95 | CLC_1176 or MetaCyc_GIWX_1146_MONOMER | -
2-Phospho-D-glycerate 2,3-phosphomutase | 3-phospho-D-glycerate ⇌ 2-phospho-D-glycerate | intracellular | 5.4.2.1, 5.4.2.4 | CLC_0285 or MetaCyc_GIWX_786_MONOMER or MetaCyc_GIWX_261_MONOMER | -
ATP:(R)-glycerate 3-phosphotransferase | H(+) + 3-phospho-D-glycerate + ADP ⇌ D-glycerate + ATP | intracellular | 2.7.1.31 | CLC_2157 or MetaCyc_GIWX_2125_MONOMER | -
dihydrolipoylprotein:NAD+ oxidoreductase | H(+) + NADH(2-) + lipoylprotein ⇌ dihydrolipoylprotein + NAD(+) | intracellular | 1.8.1.4 | CLC_0754 or CLC_1660 | -
S-aminomethyldihydrolipoylprotein:(6S)-tetrahydrofolate aminomethyltransferase (ammonia-forming) | NH4(+) + dihydrolipoylprotein + (6R)-5,10-methylenetetrahydrofolate ⇌ (6S)-5,6,7,8-tetrahydrofolate + S(8)-aminomethyldihydrolipoylprotein | intracellular | 2.1.2.10 | CLC_0750 or CLC_2467 | -
glycine:lipoylprotein oxidoreductase (decarboxylating and acceptor-aminomethylating) | CO(2) + S(8)-aminomethyldihydrolipoylprotein ⇌ glycine + lipoylprotein | intracellular | 1.4.4.2 | CLC_0752 or CLC_0753 | -
L-Allothreonine acetaldehyde-lyase | glycine + acetaldehyde ⇌ L-allothreonine zwitterion | intracellular | 4.1.2.48, 4.1.2.49, 4.1.2.5 | CLC_2156 or MetaCyc_GIWX_2123_MONOMER | -
5,10-Methylenetetrahydrofolate:glycine hydroxymethyltransferase | (6R)-5,10-methylenetetrahydrofolate + H2O + glycine ⇌ L-serine + (6S)-5,6,7,8-tetrahydrofolate | intracellular | 2.1.2.1 | CLC_2467 or CLC_0750 or MetaCyc_GIWX_2430_MONOMER | -
L-serine ammonia-lyase | NH4(+) + pyruvate ⇌ L-serine | intracellular | 4.2.1.13, 4.3.1.15, 4.3.1.17, 4.3.1.19 | CLC_1255 or CLC_1256 or CLC_3451 or MetaCyc_GIWX_1226_MONOMER or MetaCyc_GIWX_1227_MONOMER | -
CDP-diacylglycerol:L-serine 3-phosphatidyltransferase | H(+) + CMP + 3-sn-phosphatidyl-L-serine ⇌ a CDP-diacylglycerol + L-serine | intracellular | 2.7.8.8 | CLC_0254 or MetaCyc_GIWX_230_MONOMER | -
L-Serine:glyoxylate aminotransferase | L-serine + glyoxylate ⇌ glycine + 3-hydroxypyruvate | intracellular | 2.6.1.45 | CLC_2467 | -
L-threonine acetaldehyde-lyase (glycine-forming) | glycine + acetaldehyde ⇌ L-threonine zwitterion | intracellular | 4.1.2.48, 4.1.2.5 | CLC_2156 or MetaCyc_GIWX_2123_MONOMER | -
L-threonine ammonia-lyase (2-oxobutanoate-forming) | NH4(+) + 2-oxobutanoate ⇌ L-threonine zwitterion | intracellular | 4.3.1.19 | CLC_3451 or MetaCyc_GIWX_3397_MONOMER | -
O-phospho-L-homoserine phosphate-lyase (adding water;L-threonine-forming) | O-phosphonato-L-homoserine(2-) + H2O ⇌ L-threonine zwitterion + phosphate | intracellular | 4.2.3.1, 4.2.99.2 | CLC_1664 or MetaCyc_GIWX_1632_MONOMER | -
L-threonine:NAD+ oxidoreductase | 2 H(+) + NADH(2-) + L-2-amino-3-oxobutanoate ⇌ L-threonine zwitterion + NAD(+) | intracellular | 1.1.1.103 | MetaCyc_GIWX_3310_MONOMER | -
O-phospho-L-serine phosphohydrolase | H2O + O-phospho-L-serine ⇌ L-serine + phosphate | intracellular | 3.1.3.2, 3.1.3.26, 3.1.3.3, 3.1.3.8 | - | -
L-serine hydro-lyase (adding homocysteine; L-cystathionine-forming) | H2O + L-cystathionine dizwitterion ⇌ homocysteine zwitterion + L-serine | intracellular | 4.2.1.22 | MetaCyc_GIWX_752_MONOMER or MetaCyc_GIWX_1788_MONOMER | -
Trimethylaminoacetate:L-homosysteine S-methyltransferase | homocysteine zwitterion + betaine ⇌ N,N-dimethylglycine zwitterion + L-methionine zwitterion | intracellular | 2.1.1.5 | CLC_1650 | -
3-Phosphoserine:2-oxoglutarate aminotransferase | 2-oxoglutarate + O-phospho-L-serine ⇌ 3-phospho-hydroxypyruvate + L-glutamate | intracellular | 2.6.1.52 | MetaCyc_GIWX_1145_MONOMER | -
L-cystathionine cysteine-lyase (deaminating; 2-oxobutanoate-forming) | H2O + L-cystathionine dizwitterion ⇌ NH4(+) + 2-oxobutanoate + L-cysteine zwitterion | intracellular | 4.4.1.1 | MetaCyc_GIWX_1788_MONOMER | -
aminoacetone:oxygen oxidoreductase(deaminating) | NH4(+) + hydrogen peroxide + methylglyoxal ⇌ ammonioacetone + H2O + dioxygen | intracellular | 1.4.3.21, 1.4.3.4 | CLC_1239 | -